R_gnavus (DriesClose/Validation-PaRMMoSaHN): colupulone and cohumulone biosynthesis
Organism: an organism or community that the file does not name
3 reactions.

1. Acetate:CoA ligase (AMP-forming), EC 6.2.1.1
   ATP + CoA + Acetate => PPi + H+ + AMP + Acetyl-CoA  (cytosol)

2. ATP:acetate adenylyltransferase, EC 6.2.1.1
   ATP + Acetate => PPi + Acetyl adenylate  (cytosol)

3. acetyl adenylate:CoA acetyltransferase, EC 6.2.1.1
   CoA + Acetyl adenylate => H+ + AMP + Acetyl-CoA  (cytosol)